One subsystem of EMBL GEMs Dielma fastidiosa JC13, a genome-scale metabolic model of Dielma fastidiosa JC13: 68 reactions and 79 genes.
The model file names no subsystems; reactions are grouped by the subsystem or pathway that their identifiers have in BiGG, VMH, KEGG or MetaCyc, so a group may be only a fragment of its pathway.

1. 2  hydroxymethyl phenol transport inout via proton symport
   H+ [extracellular space] + 2 Hydroxymethyl phenol [extracellular space] <=> H+ [cytosol] + 2 Hydroxymethyl phenol [cytosol]

2. 2 Phosphoglycolate transport inout via proton symport
   H+ [extracellular space] + 2-Phosphoglycolate [extracellular space] <=> 2-Phosphoglycolate [cytosol] + H+ [cytosol]

3. L arabinitol transport via passive diffusion
   L Arabinitol [extracellular space] <=> L Arabinitol [cytosol]

4. L-alanine transport via ABC system
   ATP [cytosol] + H2O [cytosol] + L-Alanine [extracellular space] => ADP [cytosol] + L-Alanine [cytosol] + H+ [cytosol] + Phosphate [cytosol]
   Genes: WP_022937158.1 and DWZ33_RS05930 [WP_022937159_1] and DWZ33_RS05935 [WP_022937160_1] and DWZ33_RS05920 [WP_026880814_1] and WP_026880815.1

5. L-arabinose transport via ABC system, EC 3.6.3.17
   ATP [cytosol] + H2O [cytosol] + L-Arabinose [extracellular space] => ADP [cytosol] + L-Arabinose [cytosol] + H+ [cytosol] + Phosphate [cytosol]
   Genes: WP_022937281.1 or (WP_022937280.1 and WP_022938155.1 and WP_022938159.1)

6. Arbutin transport via PEPPyr PTS
   Phosphoenolpyruvate [cytosol] + Arbutin [extracellular space] => Arbutin 6-phosphate [cytosol] + Pyruvate [cytosol]
   Genes: DWZ33_RS06170 [WP_022937207_1] and ptsP [WP_022938126_1] and WP_084744466.1

7. L asparagine reversible transport via proton symport
   L-Asparagine [extracellular space] + H+ [extracellular space] <=> L-Asparagine [cytosol] + H+ [cytosol]

8. Calcium efflux  via ABC system, EC 3.6.3, 3.6.3.8
   ATP [cytosol] + Calcium [cytosol] + H2O [cytosol] => ADP [cytosol] + H+ [cytosol] + Phosphate [cytosol] + Calcium [extracellular space]
   Genes: WP_022936882.1

9. Cadmium transport out via ABC system, EC 3.6.3.46
   ATP [cytosol] + Cadmium [cytosol] + H2O [cytosol] => ADP [cytosol] + H+ [cytosol] + Phosphate [cytosol] + Cadmium [extracellular space]
   Genes: WP_022939416.1

10. Cellobiose transport via PEP:Pyr PTS
   Phosphoenolpyruvate [cytosol] + Cellobiose [extracellular space] => Pyruvate [periplasm] + 6pgg c [cytosol]
   Genes: WP_022938560.1 or (DWZ33_RS06890 [WP_022937349_1] and DWZ33_RS09950 [WP_022938831_1])

11. Choline sulfate transport in via ABC system
   ATP [cytosol] + H2O [cytosol] + Choline sulfate [extracellular space] => ADP [cytosol] + H+ [cytosol] + Phosphate [cytosol] + Choline sulfate [cytosol]

12. Citrate transport in via Mn complex
   Citrate [extracellular space] + H+ [extracellular space] + Mn2+ [extracellular space] => Citrate [cytosol] + H+ [cytosol] + Mn2+ [cytosol]

13. Citrate transport in via Zn complex
   Citrate [extracellular space] + H+ [extracellular space] + Zinc [extracellular space] => Citrate [cytosol] + H+ [cytosol] + Zinc [cytosol]

14. Chloride transport via proton antiport (2:1) (periplasm)
   H+ [cytosol] + 2 Chloride [extracellular space] <=> 2 Chloride [cytosol] + H+ [extracellular space]

15. Cobalt transport via ABC system
   ATP [cytosol] + H2O [cytosol] + Co2+ [extracellular space] => ADP [cytosol] + Co2+ [cytosol] + H+ [cytosol] + Phosphate [cytosol]
   Genes: DWZ33_RS15575 [WP_022936371_1] and WP_022936372.1 and WP_022936373.1

16. COAt
   CoA [extracellular space] <=> CoA [cytosol]

17. Copper export via ATPase, EC 3.6.3.4
   ATP [cytosol] + Cu2+ [cytosol] + H2O [cytosol] => ADP [cytosol] + H+ [cytosol] + Phosphate [cytosol] + Cu2+ [extracellular space]
   Genes: WP_022936877.1

18. Dodecanoate transport via proton symport
   Dodecanoate (n-C12:0) [periplasm] + H+ [periplasm] => Dodecanoate (n-C12:0) [cytosol] + H+ [cytosol]

19. Dipeptide transport via ABC system  cgly
   ATP [cytosol] + H2O [cytosol] + Cys-Gly [extracellular space] => ADP [cytosol] + Cys-Gly [cytosol] + H+ [cytosol] + Phosphate [cytosol]
   Genes: DWZ33_RS12100 [WP_022938285_1] and WP_022938286.1 and DWZ33_RS12090 [WP_022938287_1] and DWZ33_RS12085 [WP_022938288_1]

20. Iron (II) transport via ABC system
   ATP [cytosol] + H2O [cytosol] + Fe2+ [extracellular space] => ADP [cytosol] + Fe2+ [cytosol] + H+ [cytosol] + Phosphate [cytosol]
   Genes: WP_022937473.1 or obgE [WP_022937754_1] or feoB [WP_022938759_1] or (DWZ33_RS12395 [WP_022936503_1] and feoB [WP_022938759_1])

21. Ferric iron uptake, plasma membrane
   Fe3+ [extracellular space] => Fe3+ [cytosol]

22. Folate transport via proton simport
   H+ [extracellular space] + Folate [extracellular space] <=> H+ [cytosol] + Folate [cytosol]

23. D-fructose transport via PEP:Pyr PTS
   Phosphoenolpyruvate [cytosol] + D-Fructose [extracellular space] => D-Fructose 1-phosphate [cytosol] + Pyruvate [cytosol]
   Genes: DWZ33_RS12000 [WP_022938300_1] or WP_084744378.1 or (DWZ33_RS05485 [WP_022937075_1] and DWZ33_RS12005 [WP_022938299_1]) or (DWZ33_RS06170 [WP_022937207_1] and ptsP [WP_022938126_1] and WP_084744378.1) or (DWZ33_RS06170 [WP_022937207_1] and WP_022937776.1 and ptsP [WP_022938126_1] and DWZ33_RS14780 [WP_022939026_1] and WP_022939027.1 and WP_084744655.1)

24. D-galactose transport via ABC system, EC 3.6.3.17
   ATP [cytosol] + H2O [cytosol] + D-Galactose [extracellular space] => ADP [cytosol] + D-Galactose [cytosol] + H+ [cytosol] + Phosphate [cytosol]
   Genes: WP_034456566.1 or (WP_022937328.1 and DWZ33_RS06815 [WP_022937329_1] and WP_034456566.1)

25. D-glucosamine transport via PEP:Pyr PTS
   Phosphoenolpyruvate [cytosol] + D-Glucosamine [extracellular space] => D-Glucosamine 6-phosphate [cytosol] + Pyruvate [cytosol]
   Genes: DWZ33_RS06170 [WP_022937207_1] and WP_022937341.1 and ptsP [WP_022938126_1]

26. D-glucose transport via PEP:Pyr PTS
   Phosphoenolpyruvate [cytosol] + D-Glucose [extracellular space] => D-Glucose 6-phosphate [cytosol] + Pyruvate [cytosol]
   Genes: (WP_022937035.1 and WP_022937342.1 and DWZ33_RS11175 [WP_022938467_1]) or (WP_022937035.1 and WP_022938378.1 and DWZ33_RS11175 [WP_022938467_1]) or (DWZ33_RS06170 [WP_022937207_1] and WP_022937341.1 and ptsP [WP_022938126_1])

27. D-glucuronate transport via proton symport, reversible
   D-Glucuronate [extracellular space] + H+ [extracellular space] <=> D-Glucuronate [cytosol] + H+ [cytosol]
   Genes: WP_022937346.1

28. L-glutamine transport via ABC system, EC 3.6.3.21
   ATP [cytosol] + H2O [cytosol] + L-Glutamine [extracellular space] => ADP [cytosol] + L-Glutamine [cytosol] + H+ [cytosol] + Phosphate [cytosol]
   Genes: WP_022937836.1 and WP_022939609.1 and WP_022939611.1

29. L-glutamate transport via ABC system, EC 3.6.3.21
   ATP [cytosol] + H2O [cytosol] + L-Glutamate [extracellular space] => ADP [cytosol] + L-Glutamate [cytosol] + H+ [cytosol] + Phosphate [cytosol]
   Genes: WP_022937367.1 and WP_022937836.1

30. L glutamate transport via proton symport  reversible
   L-Glutamate [extracellular space] + H+ [extracellular space] <=> L-Glutamate [cytosol] + H+ [cytosol]
   Genes: WP_022936820.1

31. Sn-Glycerol 3-phosphate transport via ABC system, EC 3.6.3.20
   ATP [cytosol] + H2O [cytosol] + Glycerol 3-phosphate [extracellular space] => ADP [cytosol] + Glycerol 3-phosphate [cytosol] + H+ [cytosol] + Phosphate [cytosol]
   Genes: WP_022937280.1 and WP_022938155.1 and WP_022938159.1

32. Hexadecanoate transport via proton symport
   H+ [periplasm] + Hexadecanoate (n-C16:0) [periplasm] => H+ [cytosol] + Hexadecanoate (n-C16:0) [cytosol]

33. Ydroxyphenylacetate transport in via proton symporter
   H+ [extracellular space] + 4-Hydroxyphenylacetate [extracellular space] <=> H+ [cytosol] + 4-Hydroxyphenylacetate [cytosol]

34. Hydroquinone transport inout via proton symport
   H+ [extracellular space] + Hydroquinone [extracellular space] <=> H+ [cytosol] + Hydroquinone [cytosol]

35. Indoleacetaldehyde transport  extracellular
   Indole 3 acetaldehyde [cytosol] <=> Indole 3 acetaldehyde [extracellular space]

36. L-isoleucine transport via ABC system
   ATP [cytosol] + H2O [cytosol] + L-Isoleucine [extracellular space] => ADP [cytosol] + H+ [cytosol] + L-Isoleucine [cytosol] + Phosphate [cytosol]
   Genes: WP_022937158.1 and DWZ33_RS05930 [WP_022937159_1] and DWZ33_RS05935 [WP_022937160_1] and DWZ33_RS05920 [WP_026880814_1] and WP_026880815.1

37. L isoleucine reversible transport via proton symport
   H+ [extracellular space] + L-Isoleucine [extracellular space] <=> H+ [cytosol] + L-Isoleucine [cytosol]
   Genes: WP_022937882.1

38. Potassium ABC transporter, EC 3.6.3.12
   ATP [cytosol] + H2O [cytosol] + Potassium [extracellular space] => ADP [cytosol] + H+ [cytosol] + Potassium [cytosol] + Phosphate [cytosol]
   Genes: WP_022938132.1 and WP_022938133.1 and WP_026880925.1

39. Lactose transport via PEP:Pyr PTS
   Phosphoenolpyruvate [cytosol] + Lactose [extracellular space] => Pyruvate [cytosol] + Lactose-6-phosphate [cytosol]
   Genes: WP_022938832.1 and WP_022938947.1

40. Lactose transport via ABC system (import)
   ATP [cytosol] + H2O [cytosol] + Lactose [extracellular space] => ADP [cytosol] + H+ [cytosol] + Lactose [cytosol] + Phosphate [cytosol]
   Genes: DWZ33_RS06560 [WP_022937279_1] and WP_022938158.1 and WP_022938164.1

41. L-leucine transport via ABC system
   ATP [cytosol] + H2O [cytosol] + L-Leucine [extracellular space] => ADP [cytosol] + H+ [cytosol] + L-Leucine [cytosol] + Phosphate [cytosol]
   Genes: WP_022937158.1 and DWZ33_RS05930 [WP_022937159_1] and DWZ33_RS05935 [WP_022937160_1] and DWZ33_RS05920 [WP_026880814_1] and WP_026880815.1

42. L leucine reversible transport via proton symport
   H+ [extracellular space] + L-Leucine [extracellular space] <=> H+ [cytosol] + L-Leucine [cytosol]
   Genes: WP_022937882.1

43. Malate HNa lactate antiporter
   L-Lactate [cytosol] + Sodium [cytosol] + 2 H+ [extracellular space] + L-Malate [extracellular space] => 2 H+ [cytosol] + L-Malate [cytosol] + L-Lactate [extracellular space] + Sodium [extracellular space]
   Genes: WP_084744269.1

44. Maltose transport via PEP:Pyr PTS
   Phosphoenolpyruvate [cytosol] + Maltose [extracellular space] => Maltose 6'-phosphate [cytosol] + Pyruvate [cytosol]
   Genes: WP_022937035.1 and DWZ33_RS06170 [WP_022937207_1] and ptsP [WP_022938126_1]

45. D-mannose transport via PEP:Pyr PTS
   Phosphoenolpyruvate [cytosol] + D-Mannose [extracellular space] => D-Mannose 6-phosphate [cytosol] + Pyruvate [cytosol]
   Genes: DWZ33_RS12005 [WP_022938299_1] or (DWZ33_RS06170 [WP_022937207_1] and ptsP [WP_022938126_1] and DWZ33_RS12005 [WP_022938299_1])

46. L-methionine transport via ABC system
   ATP [cytosol] + H2O [cytosol] + L-Methionine [extracellular space] => ADP [cytosol] + H+ [cytosol] + L-Methionine [cytosol] + Phosphate [cytosol]
   Genes: (WP_022938710.1 and DWZ33_RS10465 [WP_022938711_1] and DWZ33_RS10460 [WP_022938712_1]) or (WP_022938710.1 and DWZ33_RS10465 [WP_022938711_1] and DWZ33_RS15240 [WP_022938928_1])

47. L methionine R oxide transport via ABC system
   ATP [cytosol] + H2O [cytosol] + L methionine R oxide [extracellular space] => ADP [cytosol] + H+ [cytosol] + Phosphate [cytosol] + L methionine R oxide [cytosol]
   Genes: WP_022938710.1 and DWZ33_RS10465 [WP_022938711_1] and DWZ33_RS15240 [WP_022938928_1]

48. Magnesium transport in/out via permease (no H+)
   Magnesium [extracellular space] => Magnesium [cytosol]
   Genes: mgtE [WP_022936461_1] or mgtE [WP_022936544_1] or WP_084744520.1

49. Manganese transport via ABC system, EC 3.6.3.35
   ATP [cytosol] + H2O [cytosol] + Mn2+ [extracellular space] => ADP [cytosol] + H+ [cytosol] + Mn2+ [cytosol] + Phosphate [cytosol]

50. Mannitol transport via PEP:Pyr PTS
   Phosphoenolpyruvate [cytosol] + D-Mannitol [extracellular space] => D-Mannitol 1-phosphate [cytosol] + Pyruvate [cytosol]

51. Molybdate transport via ABC system, EC 3.6.3.29
   ATP [cytosol] + H2O [cytosol] + Molybdate [extracellular space] => ADP [cytosol] + H+ [cytosol] + Molybdate [cytosol] + Phosphate [cytosol]
   Genes: WP_022939557.1 and DWZ33_RS16355 [WP_022939558_1] and WP_026881051.1

52. Nitrate transport in via nitrite antiport
   Nitrite [cytosol] + Nitrate [extracellular space] => Nitrate [cytosol] + Nitrite [extracellular space]

53. Octadecanoate transport via proton symport
   H+ [periplasm] + Octadecanoate (n-C18:0) [periplasm] => H+ [cytosol] + Octadecanoate (n-C18:0) [cytosol]

54. Octadecenoate transport via proton symport
   H+ [periplasm] + Octadecenoate (n-C18:1) [periplasm] => H+ [cytosol] + Octadecenoate (n-C18:1) [cytosol]

55. Phosphate transport via ABC system, EC 3.6.3.27
   ATP [cytosol] + H2O [cytosol] + Phosphate [extracellular space] => ADP [cytosol] + H+ [cytosol] + 2 Phosphate [cytosol]
   Genes: pstB [WP_022939664_1]

56. Phosphate transport in/out via three Na+ symporter
   3 Sodium [extracellular space] + Phosphate [extracellular space] => 3 Sodium [cytosol] + Phosphate [cytosol]
   Genes: DWZ33_RS00310 [WP_022939660_1]

57. Riboflavin transport in via proton symport
   H+ [extracellular space] + Riboflavin [extracellular space] => H+ [cytosol] + Riboflavin [cytosol]
   Genes: WP_022939630.1

58. Salicin transport via PEP:Pyr PTS
   Phosphoenolpyruvate [cytosol] + Salicin [extracellular space] => Pyruvate [cytosol] + Salicin 6-phosphate [cytosol]
   Genes: DWZ33_RS15565 [WP_022936369_1] or (DWZ33_RS06170 [WP_022937207_1] and ptsP [WP_022938126_1] and WP_084744466.1)

59. Sulfate transport in via proton symport
   H+ [extracellular space] + Sulfate [extracellular space] => H+ [cytosol] + Sulfate [cytosol]
   Genes: WP_022938457.1

60. Sulfur diffusion
   Sulfur [extracellular space] <=> Sulfur [cytosol]
   Genes: none (spontaneous)

61. Sucrose transport via PEP:Pyr PTS
   Phosphoenolpyruvate [cytosol] + Sucrose [extracellular space] => Pyruvate [cytosol] + Sucrose 6-phosphate [cytosol]
   Genes: (DWZ33_RS15880 [WP_022936433_1] and DWZ33_RS06170 [WP_022937207_1] and ptsP [WP_022938126_1]) or (DWZ33_RS06170 [WP_022937207_1] and ptsP [WP_022938126_1] and WP_022938453.1)

62. Sulfoacetate transport via ABC system
   ATP [cytosol] + H2O [cytosol] + Sulfoacetate [extracellular space] => ADP [cytosol] + H+ [cytosol] + Phosphate [cytosol] + Sulfoacetate [cytosol]

63. L threonine reversible transport via proton symport
   H+ [extracellular space] + L-Threonine [extracellular space] <=> H+ [cytosol] + L-Threonine [cytosol]
   Genes: WP_022938047.1

64. Tetradecanoate transport via proton symport
   H+ [periplasm] + Tetradecanoate (n-C14:0) [periplasm] => H+ [cytosol] + Tetradecanoate (n-C14:0) [cytosol]

65. Trithionate transport
   Trithionate [extracellular space] => Trithionate [periplasm]

66. Uracil transport in via proton symport
   H+ [extracellular space] + Uracil [extracellular space] => H+ [cytosol] + Uracil [cytosol]
   Genes: DWZ33_RS03635 [WP_022936776_1]

67. L-valine transport via ABC system
   ATP [cytosol] + H2O [cytosol] + L-Valine [extracellular space] => ADP [cytosol] + H+ [cytosol] + Phosphate [cytosol] + L-Valine [cytosol]
   Genes: WP_022937158.1 and DWZ33_RS05930 [WP_022937159_1] and DWZ33_RS05935 [WP_022937160_1] and DWZ33_RS05920 [WP_026880814_1] and WP_026880815.1

68. L valine reversible transport via proton symport
   H+ [extracellular space] + L-Valine [extracellular space] <=> H+ [cytosol] + L-Valine [cytosol]
   Genes: WP_022937882.1

Genes: WP_022937158.1, DWZ33_RS05930, DWZ33_RS05935, DWZ33_RS05920, WP_026880815.1, WP_022937281.1, WP_022937280.1, WP_022938155.1, WP_022938159.1, DWZ33_RS06170, ptsP, WP_084744466.1, WP_022936882.1, WP_022939416.1, WP_022938560.1, DWZ33_RS06890, DWZ33_RS09950, DWZ33_RS15575, WP_022936372.1, WP_022936373.1, WP_022936877.1, DWZ33_RS12100, WP_022938286.1, DWZ33_RS12090, DWZ33_RS12085, WP_022937473.1, obgE, feoB, DWZ33_RS12395, DWZ33_RS12000, WP_084744378.1, DWZ33_RS05485, DWZ33_RS12005, WP_022937776.1, DWZ33_RS14780, WP_022939027.1, WP_084744655.1, WP_034456566.1, WP_022937328.1, DWZ33_RS06815, WP_022937341.1, WP_022937035.1, WP_022937342.1, DWZ33_RS11175, WP_022938378.1, WP_022937346.1, WP_022937836.1, WP_022939609.1, WP_022939611.1, WP_022937367.1, WP_022936820.1, WP_022937882.1, WP_022938132.1, WP_022938133.1, WP_026880925.1, WP_022938832.1, WP_022938947.1, DWZ33_RS06560, WP_022938158.1, WP_022938164.1, WP_084744269.1, WP_022938710.1, DWZ33_RS10465, DWZ33_RS10460, DWZ33_RS15240, mgtE, WP_084744520.1, WP_022939557.1, DWZ33_RS16355, WP_026881051.1, pstB, DWZ33_RS00310, WP_022939630.1, DWZ33_RS15565, WP_022938457.1, DWZ33_RS15880, WP_022938453.1, WP_022938047.1, DWZ33_RS03635

Subsystem: Transport